ectoine degradation in an organism that the file does not name
Subsystem of Halo_GEM_v1.1 (Halo-GEM), a genome-scale metabolic model of an organism that the file does not name. It holds 3 reactions and 3 genes.

reaction | equation | compartment | EC | gene rule | PMID
RXN-18397: ectoine hydrolase | H2O + ectoine => (2S)-2-acetamido-4-aminobutanoate | cytosol | 3.5.4.44 | TD01GL002975 | -
RXN-18396: N2-acetyl-L-2,4-diaminobutanoate deacetylase | H2O + (2S)-2-acetamido-4-aminobutanoate => Acetate + L-2,4-diaminobutanoate | cytosol | 3.5.1.125 | TD01GL002974 | -
RXN-18427: aspartate-semialdehyde dehydrogenase (non-phosphorylating) | H2O + L-Aspartate 4-semialdehyde + NAD+ => L-Aspartate + NADH + 2 H+ | cytosol | - | TD01GL002968 | -